Latilactobacillus_curvatus_ELA204093_testmultiplegenomes (TheMEMOLab/SalmonMicrobialGenomeAtlas_SMGA), a genome-scale metabolic model of Latilactobacillus curvatus: subsystems with one or two reactions
The model file names no subsystems; reactions are grouped by the subsystem or pathway that their identifiers have in BiGG, VMH, KEGG or MetaCyc, so a group may be only a fragment of its pathway.

(aminomethyl)phosphonate degradation
1. diphosphate phosphohydrolase, EC 3.6.1.1
   H2O + Diphosphate -> 2 Phosphate + H+  (cytosol)
   Genes: Latilactobacillus_curvatus_ELA204093__testmultiplegenomes.RAST.CDS.1302

iron reduction and absorption
1. Fe2 plus NAD plus oxidoreductase, EC 1.16.1.7
   H+ + NAD+ + 2 Fe2+ <-> NADH + 2 Iron (Fe3+)  (cytosol)
   Genes: unknown gene

Riboflavin metabolism
1. ATP riboflavin 5 phosphotransferase, EC 2.7.1.26
   ATP + Riboflavin <-> ADP + H+ + FMN  (cytosol)
   Genes: Latilactobacillus_curvatus_ELA204093__testmultiplegenomes.RAST.CDS.1584
2. ATP FMN adenylyltransferase, EC 2.7.7.2
   ATP + FMN -> Diphosphate + FAD  (cytosol)
   Genes: Latilactobacillus_curvatus_ELA204093__testmultiplegenomes.RAST.CDS.1584

Vitamin B6 metabolism
1. pyridoxal 5 phosphate phosphohydrolase, EC 3.1.3.74
   H2O + Pyridoxal 5'-phosphate -> Phosphate + Pyridoxal  (cytosol)
   Genes: Latilactobacillus_curvatus_ELA204093__testmultiplegenomes.RAST.CDS.150
2. ATP pyridoxal 5 phosphotransferase, EC 2.7.1.35
   ATP + Pyridoxal -> ADP + H+ + Pyridoxal 5'-phosphate  (cytosol)
   Genes: unknown gene

pyruvate fermentation to acetate and lactate I
1. pyruvate NAD plus 2 oxidoreductase CoA acetylating, EC 1.2.1.-, 1.2.1.M10, 1.2.4.1
   Pyruvate + NAD+ + CoA -> CO2 + NADH + Acetyl-CoA  (cytosol)
   Genes: Latilactobacillus_curvatus_ELA204093__testmultiplegenomes.RAST.CDS.1184 or Latilactobacillus_curvatus_ELA204093__testmultiplegenomes.RAST.CDS.1185 or Latilactobacillus_curvatus_ELA204093__testmultiplegenomes.RAST.CDS.1187 or Latilactobacillus_curvatus_ELA204093__testmultiplegenomes.RAST.CDS.1186

Phenylalanine metabolism
1. acetaldehyde NAD plus oxidoreductase CoA acetylating, EC 1.2.1.10
   NAD+ + CoA + Acetaldehyde <-> H+ + NADH + Acetyl-CoA  (cytosol)
   Genes: (Latilactobacillus_curvatus_ELA204093__testmultiplegenomes.RAST.CDS.759 or Latilactobacillus_curvatus_ELA204093__testmultiplegenomes.RAST.CDS.921 or Latilactobacillus_curvatus_ELA204093__testmultiplegenomes.RAST.CDS.1350) or Latilactobacillus_curvatus_ELA204093__testmultiplegenomes.RAST.CDS.759
2. L Phenylalanine 2 oxoglutarate aminotransferase, EC 2.6.1.1, 2.6.1.5, 2.6.1.57
   2-Oxoglutarate + L-Phenylalanine <-> L-Glutamate + Phenylpyruvate  (cytosol)
   Genes: Latilactobacillus_curvatus_ELA204093__testmultiplegenomes.RAST.CDS.1717

Taurine and hypotaurine metabolism
1. acetyl CoA phosphate acetyltransferase, EC 2.3.1.8
   Phosphate + Acetyl-CoA <-> CoA + Acetyl phosphate  (cytosol)
   Genes: Latilactobacillus_curvatus_ELA204093__testmultiplegenomes.RAST.CDS.1704
2. ATP acetate phosphotransferase, EC 2.7.2.1, 2.7.2.15
   ATP + Acetate <-> ADP + Acetyl phosphate  (cytosol)
   Genes: Latilactobacillus_curvatus_ELA204093__testmultiplegenomes.RAST.CDS.1660 or Latilactobacillus_curvatus_ELA204093__testmultiplegenomes.RAST.CDS.611 or Latilactobacillus_curvatus_ELA204093__testmultiplegenomes.RAST.CDS.133

Fatty Acid Degradation
1. Acetyl CoA acetyl CoA C acetyltransferase, EC 2.3.1.9
   2 Acetyl-CoA -> CoA + Acetoacetyl-CoA  (cytosol)
   Genes: Latilactobacillus_curvatus_ELA204093__testmultiplegenomes.RAST.CDS.1844 or Latilactobacillus_curvatus_ELA204093__testmultiplegenomes.RAST.CDS.1844

superoxide radicals degradation
1. superoxide superoxide oxidoreductase, EC 1.15.1.1
   O2 + Hydrogen peroxide -> 2 H+ + 2 Superoxide anion  (cytosol)
   Genes: Latilactobacillus_curvatus_ELA204093__testmultiplegenomes.RAST.CDS.1383

Pentose and glucuronate interconversions
1. UTP alpha D glucose 1 phosphate uridylyltransferase, EC 2.7.7.9
   UTP + D-Glucose 1-phosphate -> Diphosphate + UDPglucose  (cytosol)
   Genes: Latilactobacillus_curvatus_ELA204093__testmultiplegenomes.RAST.CDS.1853
2. L Arabitol NADP plus 1 oxidoreductase, EC 1.1.1.21
   NADP+ + L Arabinitol <-> H+ + NADPH + L-Arabinose  (cytosol)
   Genes: Latilactobacillus_curvatus_ELA204093__testmultiplegenomes.RAST.CDS.641 or Latilactobacillus_curvatus_ELA204093__testmultiplegenomes.RAST.CDS.431 or Latilactobacillus_curvatus_ELA204093__testmultiplegenomes.RAST.CDS.642

D-Alanine metabolism
1. alanine racemase, EC 5.1.1.1
   L-Alanine <-> D-Alanine  (cytosol)
   Genes: Latilactobacillus_curvatus_ELA204093__testmultiplegenomes.RAST.CDS.52 or Latilactobacillus_curvatus_ELA204093__testmultiplegenomes.RAST.CDS.701
2. D alanine D alanine ligase ADP forming, EC 6.3.2.4
   ATP + 2 D-Alanine -> ADP + Phosphate + H+ + D-Alanyl-D-alanine  (cytosol)
   Genes: Latilactobacillus_curvatus_ELA204093__testmultiplegenomes.RAST.CDS.407

Carbon fixation in photosynthetic organisms
1. D fructose 6 phosphate D erythrose 4 phosphate lyase adding phosphate acetyl phosphate forming, EC 4.1.2.22
   Phosphate + D-Fructose 6-phosphate <-> H2O + Acetyl phosphate + D-Erythrose 4-phosphate  (cytosol)
   Genes: Latilactobacillus_curvatus_ELA204093__testmultiplegenomes.RAST.CDS.705
2. Sedoheptulose 1 7 bisphosphate D glyceraldehyde 3 phosphate lyase, EC 4.1.2.-, 4.1.2.13
   Sedoheptulose 1,7-bisphosphate <-> D-Erythrose 4-phosphate + Dihydroxyacetone phosphate  (cytosol)
   Genes: Latilactobacillus_curvatus_ELA204093__testmultiplegenomes.RAST.CDS.1892

pentose phosphate pathway (oxidative branch) I
1. D glucose 6 phosphate NADP plus 1 oxidoreductase, EC 1.1.1.363, 1.1.1.49
   NADP+ + D-Glucose 6-phosphate -> H+ + NADPH + 6-phospho-D-glucono-1,5-lactone  (cytosol)
   Genes: Latilactobacillus_curvatus_ELA204093__testmultiplegenomes.RAST.CDS.761

Glycerolipid metabolism
1. ATP glycerol 3 phosphotransferase, EC 2.7.1.30
   ATP + Glycerol -> ADP + H+ + Glycerol 3-phosphate  (cytosol)
   Genes: Latilactobacillus_curvatus_ELA204093__testmultiplegenomes.RAST.CDS.1010
2. Glycerol NAD plus oxidoreductase, EC 1.1.1.-, 1.1.1.1, 1.1.1.21
   NAD+ + Glycerol <-> H+ + NADH + D-Glyceraldehyde  (cytosol)
   Genes: Latilactobacillus_curvatus_ELA204093__testmultiplegenomes.RAST.CDS.921 or Latilactobacillus_curvatus_ELA204093__testmultiplegenomes.RAST.CDS.1350 or Latilactobacillus_curvatus_ELA204093__testmultiplegenomes.RAST.CDS.759

Carbon fixation pathways in prokaryotes
1. propanoyl CoA NADP plus 2 oxidoreductase, EC 1.3.1.-, 1.3.1.84
   NADPH + Propenoyl-CoA <-> NADP+ + Propanoyl-CoA  (cytosol)
   Genes: Latilactobacillus_curvatus_ELA204093__testmultiplegenomes.RAST.CDS.1730

Valine, leucine and isoleucine degradation
1. acetyl CoA propanoyl CoA 2 C acetyltransferase, EC 2.3.1.16, 2.3.1.9
   Acetyl-CoA + Propanoyl-CoA <-> CoA + 2-Methyl-3-acetoacetyl-CoA  (cytosol)
   Genes: Latilactobacillus_curvatus_ELA204093__testmultiplegenomes.RAST.CDS.1844

glycerol degradation V
1. Phosphoenolpyruvate glycerone phosphotransferase, EC 2.7.1.121
   Phosphoenolpyruvate + Dihydroxyacetone <-> Pyruvate + Dihydroxyacetone phosphate  (cytosol)
   Genes: Latilactobacillus_curvatus_ELA204093__testmultiplegenomes.RAST.CDS.1824 or Latilactobacillus_curvatus_ELA204093__testmultiplegenomes.RAST.CDS.85 or Latilactobacillus_curvatus_ELA204093__testmultiplegenomes.RAST.CDS.85 or Latilactobacillus_curvatus_ELA204093__testmultiplegenomes.RAST.CDS.86 or Latilactobacillus_curvatus_ELA204093__testmultiplegenomes.RAST.CDS.87

Inositol phosphate metabolism
1. 1D myo Inositol 1 phosphate phosphohydrolase, EC 3.1.3.25
   H2O + 1D-myo-Inositol 1-phosphate -> Phosphate + Myo-Inositol  (cytosol)
   Genes: Latilactobacillus_curvatus_ELA204093__testmultiplegenomes.RAST.CDS.1189
2. 1D myo Inositol 4 phosphate phosphohydrolase, EC 3.1.3.25
   H2O + 1D-myo-Inositol 4-phosphate -> Phosphate + Myo-Inositol  (cytosol)
   Genes: Latilactobacillus_curvatus_ELA204093__testmultiplegenomes.RAST.CDS.1189

Valine, leucine and isoleucine biosynthesis
1. R01652
   H+ + 3-Carboxy-4-methyl-2-oxopentanoate -> CO2 + 4-Methyl-2-oxopentanoate  (cytosol)
   Genes: unknown gene
2. pyruvate 2 oxobutanoate acetaldehydetransferase decarboxylating, EC 2.2.1.6
   H+ + Pyruvate + 2-Oxobutanoate -> CO2 + (S)-2-Aceto-2-hydroxybutanoate  (cytosol)
   Genes: Latilactobacillus_curvatus_ELA204093__testmultiplegenomes.RAST.CDS.1291

sedoheptulose bisphosphate bypass
1. ATP Sedoheptulose 7 phosphate 1 phosphotransferase, EC 2.7.1.11
   ATP + Sedoheptulose 7-phosphate -> ADP + H+ + Sedoheptulose 1,7-bisphosphate  (cytosol)
   Genes: Latilactobacillus_curvatus_ELA204093__testmultiplegenomes.RAST.CDS.1244

Synthesis and degradation of ketone bodies
1. acetyl CoA acetoacetyl CoA C acetyltransferase thioester hydrolysing carboxymethyl forming, EC 2.3.3.10, 4.1.3.5
   H2O + Acetyl-CoA + Acetoacetyl-CoA -> H+ + CoA + Hydroxymethylglutaryl CoA  (cytosol)
   Genes: Latilactobacillus_curvatus_ELA204093__testmultiplegenomes.RAST.CDS.1842

Biosynthesis of siderophore group nonribosomal peptides
1. Isochorismate pyruvate hydrolase, EC 3.3.2.1
   H2O + Isochorismate -> Pyruvate + 2,3-Dihydro-2,3-dihydroxybenzoate  (cytosol)
   Genes: Latilactobacillus_curvatus_ELA204093__testmultiplegenomes.RAST.CDS.586 or Latilactobacillus_curvatus_ELA204093__testmultiplegenomes.RAST.CDS.587

Biotin metabolism
1. 6 Carboxyhyxanoate CoA ligase AMP forming, EC 6.2.1.14
   ATP + CoA + Pimelate -> H+ + Diphosphate + AMP + Pimeloyl-CoA  (cytosol)
   Genes: unknown gene

Benzoate degradation
1. 4 Carboxymuconolactone carboxy lyase, EC 4.1.1.44
   H+ + 2c25dho -> CO2 + 5-Oxo-4,5-dihydrofuran-2-acetate  (cytosol)
   Genes: Latilactobacillus_curvatus_ELA204093__testmultiplegenomes.RAST.CDS.3 or Latilactobacillus_curvatus_ELA204093__testmultiplegenomes.RAST.CDS.1546

Lysine degradation
1. R04175
   6-Amino-2-oxohexanoate -> H2O + H+ + Delta1-Piperideine-2-carboxylate  (cytosol)
   Genes: unknown gene

Tryptophan metabolism
1. R04293
   2 Amino 3 carboxymuconate semialdehyde -> H2O + Quinolinate  (cytosol)
   Genes: unknown gene

rubber biosynthesis
1. Farnesyl diphosphate Isopentenyl diphosphate farnesyl cistransferase, EC 2.5.1.-
   Isopentenyl diphosphate + Farnesyl diphosphate -> H+ + Diphosphate + Trans,trans,cis-Geranylgeranyl diphosphate  (cytosol)
   Genes: Latilactobacillus_curvatus_ELA204093__testmultiplegenomes.RAST.CDS.1609

Butirosin and neomycin biosynthesis
1. FMNH2 NADP plus oxidoreductase, EC 1.5.1.-, 1.5.1.29, 1.5.1.38
   2 H+ + FMN + NADPH -> NADP+ + Reduced FMN  (cytosol)
   Genes: Latilactobacillus_curvatus_ELA204093__testmultiplegenomes.RAST.CDS.200

Nitrogen metabolism
1. carbamate hydro lyase, EC 3.5.1.110, 4.2.1.104
   2 H+ + cbmt -> CO2 + Ammonium  (cytosol)
   Genes: unknown gene

Sulfur metabolism
1. adenosine 3 5 bisphosphate sulfite oxidized thioredoxin oxidoreductase 3 phosphoadenosine 5 phosphosulfate forming, EC 1.8.4.8
   Reduced thioredoxin + 3'-Phosphoadenylyl sulfate -> H+ + Adenosine 3',5'-bisphosphate + Oxidized thioredoxin + Sulfite  (cytosol)
   Genes: Latilactobacillus_curvatus_ELA204093__testmultiplegenomes.RAST.CDS.775 or Latilactobacillus_curvatus_ELA204093__testmultiplegenomes.RAST.CDS.629 or Latilactobacillus_curvatus_ELA204093__testmultiplegenomes.RAST.CDS.180

ophiobolin F biosynthesis
1. geranylgeranyl diphosphate isopentenyl diphosphate transtransferase, EC 2.5.1.81
   Isopentenyl diphosphate + Geranylgeranyl diphosphate -> H+ + Diphosphate + All trans Pentaprenyl diphosphate  (cytosol)
   Genes: Latilactobacillus_curvatus_ELA204093__testmultiplegenomes.RAST.CDS.148 or Latilactobacillus_curvatus_ELA204093__testmultiplegenomes.RAST.CDS.149

1,3-propanediol biosynthesis (engineered)
1. D glucose transport in via proton symport
   D-Glucose [extracellular space] + H+ [extracellular space] -> H+ [cytosol] + D-Glucose [cytosol]
   Genes: Latilactobacillus_curvatus_ELA204093__testmultiplegenomes.RAST.CDS.1564

glycerol degradation I
1. RXN0 1683cemaizeexpGLYCEROL
   Glycerol [cytosol] <-> Glycerol [extracellular space]
   Genes: Latilactobacillus_curvatus_ELA204093__testmultiplegenomes.RAST.CDS.1165 or Latilactobacillus_curvatus_ELA204093__testmultiplegenomes.RAST.CDS.1527 or Latilactobacillus_curvatus_ELA204093__testmultiplegenomes.RAST.CDS.1012 or Latilactobacillus_curvatus_ELA204093__testmultiplegenomes.RAST.CDS.22

Lipoic acid metabolism
1. ATP lipoate adenylyltransferase, EC 2.7.7.63
   ATP + Lipoate -> Diphosphate + Lipoyl-AMP(1-)  (cytosol)
   Genes: Latilactobacillus_curvatus_ELA204093__testmultiplegenomes.RAST.CDS.1344
2. ATP lipoate adenylyltransferase, EC 2.7.7.63
   ATP + Lipoate -> Diphosphate + Lipoyl-AMP(1-)  (cytosol)
   Genes: Latilactobacillus_curvatus_ELA204093__testmultiplegenomes.RAST.CDS.1344

9-decynoate biosynthesis
1. acyl acyl carrier protein synthetase n C10 0, EC 6.2.1.20
   ATP + ACP + Decanoate (n-C10:0) -> H+ + Diphosphate + AMP + Decanoyl-ACP (n-C10:0ACP)  (cytosol)
   Genes: Latilactobacillus_curvatus_ELA204093__testmultiplegenomes.RAST.CDS.1061

enterobacterial common antigen biosynthesis
1. UDP N acetyl D glucosamine undecaprenyl phosphate N acetyl D glucosamine phosphotransferase, EC 2.7.8.33
   UDP-N-acetyl-D-glucosamine + Undecaprenyl phosphate <-> UMP + Undecaprenyl diphospho N-acetyl-glucosamine  (cytosol)
   Genes: Latilactobacillus_curvatus_ELA204093__testmultiplegenomes.RAST.CDS.873

superpathway of chorismate metabolism
1. 1 4 dihydroxy 2 naphthoate octaprenyltransferase, EC 2.5.1.74
   1,4-Dihydroxy-2-naphthoate + All-trans-Octaprenyl diphosphate -> Diphosphate + CO2 + 2-Demethylmenaquinol 8  (cytosol)
   Genes: unknown gene
2. ADOMET DMK METHYLTRANSFER RXNc, EC 2.1.1.163
   S-Adenosyl-L-methionine + 2-Demethylmenaquinol 8 -> H+ + S-Adenosyl-L-homocysteine + Menaquinol 8  (cytosol)
   Genes: unknown gene

ATP biosynthesis
1. F1 ATPase, EC 3.6.3.14, 7.1.2.2
   ADP [cytosol] + Phosphate [cytosol] + 4 H+ [extracellular space] <-> ATP [cytosol] + H2O [cytosol] + 3 H+ [cytosol]
   Genes: Latilactobacillus_curvatus_ELA204093__testmultiplegenomes.RAST.CDS.1489 or (Latilactobacillus_curvatus_ELA204093__testmultiplegenomes.RAST.CDS.1487 and Latilactobacillus_curvatus_ELA204093__testmultiplegenomes.RAST.CDS.1484 and Latilactobacillus_curvatus_ELA204093__testmultiplegenomes.RAST.CDS.1485 and Latilactobacillus_curvatus_ELA204093__testmultiplegenomes.RAST.CDS.1486 and Latilactobacillus_curvatus_ELA204093__testmultiplegenomes.RAST.CDS.1483) or Latilactobacillus_curvatus_ELA204093__testmultiplegenomes.RAST.CDS.1490

glycerol-3-phosphate to cytochrome bo oxidase electron transfer
1. sn glycerol 3 phosphate ubiquinone 8 oxidoreductase, EC 1.1.5.3, 1.1.99.5
   Glycerol 3-phosphate + Ubiquinone-8 -> Dihydroxyacetone phosphate + Ubiquinol-8  (cytosol)
   Genes: Latilactobacillus_curvatus_ELA204093__testmultiplegenomes.RAST.CDS.1011
2. anaerobic glycerol 3 phosphate dehydrogenase, EC 1.1.5.3, 1.1.99.5
   Glycerol 3-phosphate + 2-Demethylmenaquinone 8 -> Dihydroxyacetone phosphate + 2-Demethylmenaquinol 8  (cytosol)
   Genes: Latilactobacillus_curvatus_ELA204093__testmultiplegenomes.RAST.CDS.1011

Lipid A-core biosynthesis (E. coli K-12)
1. RXN0 5118c, EC 2.4.-.-
   3 H+ + ADP-L-glycero-D-manno-heptose + KDO(2)-lipid (A) -> ADP + Heptosyl-kdo2-lipidA  (cytosol)
   Genes: unknown gene
2. RXN0 5061c, EC 2.-.-.-
   ADP-L-glycero-D-manno-heptose + Heptosyl-kdo2-lipidA -> ADP + Heptosyl-heptosyl-kdo2-lipidA  (cytosol)
   Genes: unknown gene

superpathway of methylglyoxal degradation
1. DLACTDEHYDROGFAD RXNcmetaexpCPD 9956, EC 1.1.-.-, 1.1.2.4, 1.1.5.-
   D-Lactate + Ubiquinone-8 -> Pyruvate + Ubiquinol-8  (cytosol)
   Genes: Latilactobacillus_curvatus_ELA204093__testmultiplegenomes.RAST.CDS.1594

aerobic respiration I (cytochrome c)
1. dihydronicotinamide adenine dinucleotide coenzyme Q reductase, EC 1.6.5.2, 1.6.5.3, 1.6.5.9
   H+ + NADH + Ubiquinone-8 -> NAD+ + Ubiquinol-8  (cytosol)
   Genes: Latilactobacillus_curvatus_ELA204093__testmultiplegenomes.RAST.CDS.1757 or (Latilactobacillus_curvatus_ELA204093__testmultiplegenomes.RAST.CDS.165 or Latilactobacillus_curvatus_ELA204093__testmultiplegenomes.RAST.CDS.624)

heterolactic fermentation
1. RXN 3341c, EC 1.1.1.343, 1.1.1.44
   NAD+ + 6-Phospho-D-gluconate -> CO2 + NADH + D-Ribulose 5-phosphate  (cytosol)
   Genes: Latilactobacillus_curvatus_ELA204093__testmultiplegenomes.RAST.CDS.709 or Latilactobacillus_curvatus_ELA204093__testmultiplegenomes.RAST.CDS.1747

Butanoate metabolism
1. S 2 Hydroxy 2 methyl 3 oxobutanoate carboxy lyase, EC 4.1.1.5
   H+ + alac_S -> CO2 + actn_R  (cytosol)
   Genes: Latilactobacillus_curvatus_ELA204093__testmultiplegenomes.RAST.CDS.1292

thiamine diphosphate biosynthesis I (E. coli)
1. thiamin phosphate synthase, EC 2.5.1.3
   2 H+ + 2-Methyl-4-amino-5-hydroxymethylpyrimidine diphosphate + 2-[(2R,5Z)-2-Carboxy-4-methylthiazol-5(2H)-ylidene]ethyl phosphate -> Diphosphate + CO2 + Thiamin monophosphate  (cytosol)
   Genes: Latilactobacillus_curvatus_ELA204093__testmultiplegenomes.RAST.CDS.398

L-lysine degradation VII
1. RXN 8243c
   Hydrogen peroxide + 6-Amino-2-oxohexanoate -> H2O + CO2 + 5-Aminopentanoate  (cytosol)
   Genes: unknown gene

methanogenesis from H2 and CO2
1. R_rxn46184, EC 1.2.7.12
   H2O + 2 Oxidized ferredoxin + Formyl-methanofurans <-> H+ + CO2 + 2 Reduced ferredoxin + Methanofurans  (cytosol)
   Genes: Latilactobacillus_curvatus_ELA204093__testmultiplegenomes.RAST.CDS.889 or Latilactobacillus_curvatus_ELA204093__testmultiplegenomes.RAST.CDS.888